1975706.0 (lanl/friendlyNets): ubiquinol-8 biosynthesis (eukaryotic)
Organism: Streptococcus sp. FDAARGOS_256
3 reactions.
The model file names no subsystems; reactions are grouped by the subsystem or pathway that their identifiers have in BiGG, VMH, KEGG or MetaCyc, so a group may be only a fragment of its pathway.

- NADPH + O2 + H+ + 3-Octaprenyl-4-hydroxybenzoate => 3,4-dihydroxy-5-all-trans-octaprenylbenzoate + H2O + NADP in the cytosol. RXN-9277 (EC 1.14.13.-), no gene assigned.
- S-Adenosyl-L-methionine + 3,4-dihydroxy-5-all-trans-octaprenylbenzoate => S-Adenosyl-homocysteine + H+ + 3-(3,7,11,15,19,23-octamethyltetracosa-2,6,10,14,18,22-hexaenyl) -4-hydroxy-5-methoxy-benzoic acid in the cytosol. 3-octaprenyl-4,5-dihydroxybenzoate methyltransferase (EC 2.1.1.114), no gene assigned.
- 3-(3,7,11,15,19,23-octamethyltetracosa-2,6,10,14,18,22-hexaenyl) -4-hydroxy-5-methoxy-benzoic acid + H+ => CO2 + 2-Octaprenyl-6-methoxyphenol in the cytosol. RXN-9283 (EC 4.1.1.-), no gene assigned.